One subsystem of AGORA2 Escherichia coli 174900, a genome-scale metabolic model of Escherichia coli 174900, version 2.01: 32 reactions and 40 genes.

1. acyl-CoA dehydrogenase (Isobutiryl-CoA), EC 1.3.8.1
   2 isobutyryl-CoA(4-) + O2 -> 2 2-Methylprop-2-enoyl-CoA + 2 H2O  (cytosol)
   Genes: EC174900_RS02555
   MetaNetX MNXR428

2. (2S)-alpha-Leucine 2,3-aminomutase
   L-leucine <-> (3R)-beta-Leucine  (cytosol)
   Genes: EC174900_RS13575

3. dihydroxy-acid dehydratase (2,3-dihydroxy-3-methylbutanoate), EC 4.2.1.9
   (R)-2,3-Dihydroxy-3-methylbutanoate -> 3-methyl-2-oxobutanoate + H2O  (cytosol)
   Genes: 1116003.3.4219.peg
   MetaNetX MNXR68691

4. 3-methyl-2-oxobutanoate synthase, EC 2.3.3.13, 4.1.3.12
   3-Carboxy-3-hydroxy-4-methylpentanoate + CoA + H+ <-> 3-methyl-2-oxobutanoate + Acetyl-CoA + H2O  (cytosol)
   Genes: 1116003.3.326.peg
   MetaNetX MNXR3135

5. Valine Transaminase, EC 2.6.1.42, 2.6.1.6
   2-Oxoglutarate + L-valine <-> 3-methyl-2-oxobutanoate + L-glutamate  (cytosol)
   Genes: 1116003.3.4218_18.peg
   KEGG R01214; MetaNetX MNXR96230

6. Valine-pyruvate aminotransferase, reversible, EC 2.6.1.66
   Pyruvate + L-valine <-> 3-methyl-2-oxobutanoate + L-alanine  (cytosol)
   Genes: 1116003.3.4016.peg
   MetaNetX MNXR5342

7. Isoleucine Transaminase, EC 2.6.1.42
   2-Oxoglutarate + L-isoleucine <-> 3-methyl-2-oxopentanoate + L-glutamate  (cytosol)
   Genes: 1116003.3.4218_18.peg
   Rhea 24804; KEGG R02199; MetaNetX MNXR96228

8. 2-oxoisovalerate dehydrogenase (acylating; 3-methyl-2-oxopentanoate), EC 1.2.1.25
   3-methyl-2-oxopentanoate + CoA + NAD+ -> 2-methylbutanoyl-CoA(4-) + CO2 + NADH  (cytosol)
   MetaNetX MNXR79602

9. (S)-2-methylbutanoyl-CoA:oxygen 2,3-oxidoreductase, EC 1.3.8.1
   2 2-methylbutanoyl-CoA(4-) + O2 -> 2 2-methylcrotonoyl-CoA(4-) + 2 H2O  (cytosol)
   Genes: EC174900_RS02555
   MetaNetX MNXR79601

10. Leucine Transaminase, EC 2.6.1.42, 2.6.1.6, 2.6.1.67
   2-Oxoglutarate + L-leucine <-> 4-methyl-2-oxopentanoate + L-glutamate  (cytosol)
   Genes: 1116003.3.4218_18.peg
   Rhea 18324; KEGG R01090; MetaNetX MNXR96229

11. 2-oxoisovalerate dehydrogenase (acylating; 4-methyl-2-oxopentaoate), EC 1.2.1.25
   4-methyl-2-oxopentanoate + CoA + NAD+ <-> CO2 + Isovaleryl-CoA + NADH  (cytosol)
   MetaNetX MNXR3955

12. 3 hydroxyisobutyrate dehydrogenase, EC 1.1.1.31
   3-hydroxy-2-methylpropanoate + NAD+ -> 2-methyl-3-oxopropanoate + H+ + NADH  (cytosol)
   Genes: EC174900_RS13940 or EC174900_RS22050
   MetaNetX MNXR2960

13. (2R,3S)-3-methylmalate:NAD+ oxidoreductase
   D-erythro-3-Methylmalate + NAD+ -> 2-Oxobutanoate + CO2 + NADH  (cytosol)
   Genes: 1116003.3.325.peg

14. (S)-2-Aceto-2-hydroxybutanoate pyruvate-lyase (carboxylating), EC 2.2.1.6
   2-Oxobutanoate + Hydroxy ethyl Thiamin diphosphate <-> (S)-2-Aceto-2-hydroxybutanoate + Thiamine diphosphate  (cytosol)
   Genes: 1116003.3.330_6.peg or 1116003.3.331_7.peg or 1116003.3.4122_7.peg or 1116003.3.4123_6.peg or 1116003.3.4216_6.peg or 1116003.3.4217_7.peg or 1116003.3.4799_7.peg
   MetaNetX MNXR79679

15. (S)-2-Aceto-2-hydroxybutanoate isomerase, EC 1.1.1.86, 5.4.99.3
   (S)-2-Aceto-2-hydroxybutanoate <-> (R)-3-Hydroxy-3-methyl-2-oxopentanoate  (cytosol)
   Genes: (WP_000024951.1 or EC174900_RS21655) or (WP_000024951.1 or EC174900_RS21655)
   MetaNetX MNXR76597

16. (R)-2,3-Dihydroxy-3-methylpentanoate:NADP+ oxidoreductase, EC 1.1.1.86
   (R)-2,3-Dihydroxy-3-methylpentanoate + NADP+ <-> (R)-3-Hydroxy-3-methyl-2-oxopentanoate + H+ + NADPH  (cytosol)
   Genes: (EC174900_RS21655 or WP_000024951.1) or (WP_000024951.1 or EC174900_RS21655)
   MetaNetX MNXR83171

17. ketol-acid reductoisomerase (2-Acetolactate), EC 1.1.1.86
   (S)-2-Aceto-2-hydroxybutanoate + H+ + NADPH <-> (R)-2,3-Dihydroxy-3-methylpentanoate + NADP+  (cytosol)
   Genes: 1116003.3.4222.peg

18. Dihydroxy-acid dehydratase (2,3-dihydroxy-3-methylpentanoate), EC 4.2.1.9
   (R)-2,3-Dihydroxy-3-methylpentanoate -> 3-methyl-2-oxopentanoate + H2O  (cytosol)
   Genes: 1116003.3.4219.peg
   MetaNetX MNXR79704

19. pyruvatethiamin diphosphate acetaldehydetransferase, EC 2.2.1.6
   H+ + Pyruvate + Thiamine diphosphate -> CO2 + Hydroxy ethyl Thiamin diphosphate  (cytosol)
   Genes: ((EC174900_RS01720 or WP_001252744.1 or EC174900_RS24605 or EC174900_RS21630 or EC174900_RS24600 or EC174900_RS21120) and (EC174900_RS01715 or EC174900_RS21125 or EC174900_RS21625)) or (WP_000003820.1 or EC174900_RS01900) or (WP_000168432.1 or WP_001315617.1)
   MetaNetX MNXR73600

20. 2-Acetolactate pyruvate-lyase (carboxylating), EC 2.2.1.6
   (S)-2-Acetolactate + Thiamine diphosphate <-> Hydroxy ethyl Thiamin diphosphate + Pyruvate  (cytosol)
   Genes: 1116003.3.330_6.peg or 1116003.3.331_7.peg or 1116003.3.4122_7.peg or 1116003.3.4123_6.peg or 1116003.3.4216_6.peg or 1116003.3.4217_7.peg or 1116003.3.4799_7.peg
   MetaNetX MNXR70454

21. acetolactate synthase, EC 2.2.1.6
   H+ + 2 Pyruvate -> (S)-2-Acetolactate + CO2  (cytosol)
   Genes: WP_000168432.1 or WP_001315617.1
   MetaNetX MNXR68259

22. (S)-2-Acetolactate isomerase, EC 5.4.99.3, 1.1.1.86
   (S)-2-Acetolactate <-> 2-Oxo-3-hydroxyisovalerate  (cytosol)
   Genes: 1116003.3.4222.peg
   MetaNetX MNXR74397

23. ketol-acid reductoisomerase (2,3-dihydroxy-3-methylbutanoate), EC 1.1.1.86
   (R)-2,3-Dihydroxy-3-methylbutanoate + NADP+ <-> 2-Oxo-3-hydroxyisovalerate + H+ + NADPH  (cytosol)
   Genes: 1116003.3.4222.peg
   MetaNetX MNXR74267

24. ketol-acid reductoisomerase (2,3-dihydroxy-3-methylbutanoate), EC 1.1.1.86
   (R)-2,3-Dihydroxy-3-methylbutanoate + NADP+ <-> (S)-2-Acetolactate + H+ + NADPH  (cytosol)
   Genes: 1116003.3.4222.peg
   MetaNetX MNXR69294

25. Lipoamide synthase, EC 1.2.4.1
   S-Acetyldihydrolipoamide + Thiamine diphosphate -> Hydroxy ethyl Thiamin diphosphate + lipoamide  (cytosol)
   Genes: WP_000003820.1 or EC174900_RS01900
   MetaNetX MNXR79609

26. 3-isopropylmalate dehydrogenase (EC 1.1.1.85)
   3-Carboxy-2-hydroxy-4-methylpentanoate + NAD+ <-> 3-Carboxy-4-methyl-2-oxopentanoate + H+ + NADH  (cytosol)
   Genes: 1116003.3.325.peg
   MetaNetX MNXR3132

27. 2-Oxo-4-methyl-3-carboxypentanoate decarboxylation, EC 1.1.1.85
   3-Carboxy-4-methyl-2-oxopentanoate + H+ -> 4-methyl-2-oxopentanoate + CO2  (cytosol)
   MetaNetX MNXR3962

28. 3-isopropylmalate dehydratase, EC 4.2.1.33
   3-Carboxy-2-hydroxy-4-methylpentanoate <-> 2-Isopropylmaleate + H2O  (cytosol)
   Genes: 1116003.3.323_16.peg or 1116003.3.324_15.peg
   MetaNetX MNXR3134

29. 2-isopropylmalate hydratase, EC 4.2.1.33
   2-Isopropylmaleate + H2O <-> 3-Carboxy-3-hydroxy-4-methylpentanoate  (cytosol)
   Genes: 1116003.3.323_16.peg or 1116003.3.324_15.peg
   MetaNetX MNXR3133

30. 2-Methylacetyl-CoA thiolase, EC 2.3.1.16
   2-methylacetoacetyl-CoA(4-) + CoA -> Acetyl-CoA + Propanoyl-CoA  (cytosol)
   Genes: EC174900_RS13945 or WP_000438788.1 or WP_000531954.1 or EC174900_RS22045
   MetaNetX MNXR342

31. Methylmalonyl Coenzyme A Decarboxylase, EC 4.1.1.9
   H+ + (S)-methylmalonyl-CoA(5-) -> CO2 + Propanoyl-CoA  (cytosol)
   Genes: WP_000122080.1 or EC174900_RS17185
   MetaNetX MNXR74464

32. (2R,3S)-2-methylmalyl-CoA hydro-lyase (2-methylfumaryl-CoA-forming)
   L-erythro-3-Methylmalyl-CoA <-> H2O + H+ + Mesaconyl-CoA  (cytosol)
   Genes: EC174900_RS22050 or EC174900_RS13940

Subsystem: Valine, leucine, and isoleucine metabolism